Path2Models BMID000000141969: Ascorbate and aldarate metabolism
Organism: Neisseria meningitidis serogroup C (strain 053442)
1 reaction and 1 gene.
The model assigns no subsystems; reactions are grouped by the KEGG pathway of their KEGG reaction, so a group may be only a fragment of its pathway. Arrows are two-way because the pipeline did not curate directions.

reaction | equation | compartment | EC | gene rule | PMID
MNXR60472_i: R07671 | ascorbate + Protein N(pi)-phospho-L-histidine <=> Protein histidine + L-ascorbate-6-phosphate | intracellular | 2.7.1.69 | NMCC_0140 | -